# Microbial metabolism in diverse environments - Pseudomonas chlororaphis subsp. aurantiaca (part 2 of 3)
KEGG pathway pcp01120
Organism: Pseudomonas chlororaphis subsp. aurantiaca (Prokaryotes > Bacteria > other Gammaproteobacteria > Pseudomonas)
Derived from the reference map by orthology, which does not show that the pathway is active here.

## Dimethylsulfoniopropionate (DMSP) degradation, demethylation pathway, DMSP => methanethiol (module M00990, partly present)
1) S,S-Dimethyl-beta-propiothetin <=> 3-(Methylthio)propanoate. Reaction R10333. No gene is listed for this step.
2) 3-(Methylthio)propanoate <=> 3-(Methylthio)propanoyl-CoA. ATP + 3-(Methylthio)propanoate + CoA <=> AMP + Diphosphate + 3-(Methylthio)propanoyl-CoA (R10820, EC 6.2.1.44). Catalysed by 3-(methylthio)propionyl---CoA ligase: JM49_19740.
3) 3-(Methylthio)propanoyl-CoA <=> 3-(Methylthio)acryloyl-CoA. 3-(Methylthio)propanoyl-CoA + Acceptor <=> 3-(Methylthio)acryloyl-CoA + Reduced acceptor (R11130, EC 1.3.99.41). Catalysed by 3-(methylsulfanyl)propanoyl-CoA dehydrogenase: JM49_02945, JM49_02955, JM49_02960, JM49_19745.
4) 3-(Methylthio)acryloyl-CoA <=> Methanethiol + Acetaldehyde. Reaction R10936. No gene is listed for this step.

## Further reactions
  Acetyl-CoA <=> Malonyl-CoA. ATP + Acetyl-CoA + HCO3- <=> ADP + Orthophosphate + Malonyl-CoA (R00742, EC 6.4.1.2). Catalysed by acetyl-CoA carboxylase, biotin carboxylase subunit: JM49_27055; acetyl-CoA carboxylase carboxyl transferase subunit alpha: JM49_24345; acetyl-CoA carboxylase carboxyl transferase subunit beta: JM49_20125; acetyl-CoA carboxylase biotin carboxyl carrier protein: JM49_27050.
  3-Hydroxypropionyl-CoA <=> Propenoyl-CoA. 3-Hydroxypropionyl-CoA <=> Propenoyl-CoA + H2O (R03045, EC 4.2.1.17). Catalysed by enoyl-CoA hydratase: JM49_15665; 3-hydroxyacyl-CoA dehydrogenase / enoyl-CoA hydratase / 3-hydroxybutyryl-CoA epimerase: JM49_21060; 3-hydroxyacyl-CoA dehydrogenase / enoyl-CoA hydratase / 3-hydroxybutyryl-CoA epimerase / enoyl-CoA isomerase: fadB.
  Propenoyl-CoA <=> Propanoyl-CoA. Propanoyl-CoA + NADP+ <=> Propenoyl-CoA + NADPH + H+ (R00919, EC 1.3.1.-). Catalysed by acrylyl-CoA reductase (NADPH): JM49_13770.
  (S)-Methylmalonyl-CoA <=> (R)-Methylmalonyl-CoA. (R)-Methylmalonyl-CoA <=> (S)-Methylmalonyl-CoA (R02765, EC 5.1.99.1). Catalysed by methylmalonyl-CoA/ethylmalonyl-CoA epimerase: JM49_12950.
  4-Hydroxy-2-oxopentanoate <=> Pyruvate + Acetaldehyde. Acetaldehyde + Pyruvate <=> 4-Hydroxy-2-oxopentanoate (R00750, EC 4.1.3.39). Catalysed by 4-hydroxy 2-oxovalerate aldolase: JM49_03915.
  (R)-3-Hydroxybutanoyl-CoA <=> Crotonoyl-CoA. (R)-3-Hydroxybutanoyl-CoA <=> Crotonoyl-CoA + H2O (R03027, EC 4.2.1.55). Catalysed by 3-hydroxybutyryl-CoA dehydratase: JM49_07910.
  (2S)-Ethylmalonyl-CoA <=> (2R)-Ethylmalonyl-CoA (R09979, EC 5.1.99.1). Catalysed by methylmalonyl-CoA/ethylmalonyl-CoA epimerase: JM49_12950.
  Oxaloacetate + Acetyl-CoA <=> Citrate. Citrate + CoA <=> Acetyl-CoA + H2O + Oxaloacetate (R00351, EC 2.3.3.1, 2.3.3.5). Catalysed by citrate synthase: gltA (JM49_21735); 2-methylcitrate synthase: JM49_20910.
  Isocitrate <=> Oxalosuccinate. Isocitrate + NADP+ <=> Oxalosuccinate + NADPH + H+ (R01899, EC 1.1.1.42). Catalysed by isocitrate dehydrogenase: JM49_11740, JM49_11750.
  Oxalosuccinate <=> 2-Oxoglutarate. Oxalosuccinate <=> 2-Oxoglutarate + CO2 (R00268, EC 1.1.1.42). Catalysed by isocitrate dehydrogenase: JM49_11740, JM49_11750.
  2-Oxoglutarate <=> L-Glutamate. L-Glutamate + NADP+ + H2O <=> 2-Oxoglutarate + Ammonia + NADPH + H+ (R00248, EC 1.4.1.13, 1.4.1.4). Catalysed by glutamate dehydrogenase (NADP+): JM49_04585; glutamate synthase (NADPH) large chain: gltB (JM49_28075); glutamate synthase (NADPH) small chain: JM49_28070.
  Phenylacetyl-CoA <=> 2-(1,2-Epoxy-1,2-dihydrophenyl)acetyl-CoA. Phenylacetyl-CoA + Oxygen + NADPH + H+ <=> 2-(1,2-Epoxy-1,2-dihydrophenyl)acetyl-CoA + H2O + NADP+ (R09838, EC 1.14.13.149). Catalysed by ring-1,2-phenylacetyl-CoA epoxidase subunit PaaE: JM49_06250.
  5-Carboxy-2-pentenoyl-CoA <=> (3S)-3-Hydroxyadipyl-CoA. 5-Carboxy-2-pentenoyl-CoA + H2O <=> (3S)-3-Hydroxyadipyl-CoA (R06942, EC 4.2.1.17). Catalysed by enoyl-CoA hydratase: JM49_15665; 3-hydroxyacyl-CoA dehydrogenase / enoyl-CoA hydratase / 3-hydroxybutyryl-CoA epimerase: JM49_21060; 3-hydroxyacyl-CoA dehydrogenase / enoyl-CoA hydratase / 3-hydroxybutyryl-CoA epimerase / enoyl-CoA isomerase: fadB.
  (3S)-3-Hydroxyadipyl-CoA <=> 3-Oxoadipyl-CoA. (3S)-3-Hydroxyadipyl-CoA + NAD+ <=> 3-Oxoadipyl-CoA + NADH + H+ (R06941, EC 1.1.1.157, 1.1.1.35). Catalysed by 3-hydroxybutyryl-CoA dehydrogenase: JM49_19795; 3-hydroxyacyl-CoA dehydrogenase / enoyl-CoA hydratase / 3-hydroxybutyryl-CoA epimerase: JM49_21060; 3-hydroxyacyl-CoA dehydrogenase / enoyl-CoA hydratase / 3-hydroxybutyryl-CoA epimerase / enoyl-CoA isomerase: fadB.
  3-Oxoadipyl-CoA <=> Succinyl-CoA. Succinyl-CoA + Acetyl-CoA <=> CoA + 3-Oxoadipyl-CoA (R00829, EC 2.3.1.16, 2.3.1.174). Catalysed by acetyl-CoA acyltransferase: JM49_09220, JM49_10575, fadA; 3-oxoadipyl-CoA thiolase: JM49_23590.
  Acetyl phosphate <=> Acetyl-CoA. Acetyl-CoA + Orthophosphate <=> CoA + Acetyl phosphate (R00230, EC 2.3.1.8). Catalysed by phosphate acetyltransferase: JM49_25590.
  Acetate <=> Acetyl-CoA. ATP + Acetate + CoA <=> AMP + Diphosphate + Acetyl-CoA (R00235, EC 6.2.1.1). Catalysed by acetyl-CoA synthetase: JM49_04985, JM49_08245, JM49_15685.
  10-Formyltetrahydrofolate <=> 5,10-Methenyltetrahydrofolate. 5,10-Methenyltetrahydrofolate + H2O <=> 10-Formyltetrahydrofolate + H+ (R01655, EC 3.5.4.9). Catalysed by methylenetetrahydrofolate dehydrogenase (NADP+) / methenyltetrahydrofolate cyclohydrolase: JM49_11230.
  5,10-Methenyltetrahydrofolate <=> 5,10-Methylenetetrahydrofolate. 5,10-Methylenetetrahydrofolate + NADP+ <=> 5,10-Methenyltetrahydrofolate + NADPH (R01220, EC 1.5.1.5). Catalysed by methylenetetrahydrofolate dehydrogenase (NADP+) / methenyltetrahydrofolate cyclohydrolase: JM49_11230.
  5,10-Methylenetetrahydrofolate <=> 5-Methyltetrahydrofolate. 5-Methyltetrahydrofolate + NAD+ <=> 5,10-Methylenetetrahydrofolate + NADH + H+ (R07168, EC 1.5.1.54). Catalysed by methylenetetrahydrofolate reductase (NADH): JM49_02380.
  5-Aminopentanal <=> 5-Aminopentanoate. 5-Aminopentanal + NAD+ + H2O <=> 5-Aminopentanoate + NADH + H+ (R12215, EC 1.2.1.19). Catalysed by aminobutyraldehyde dehydrogenase: JM49_24680, JM49_24705.
  Nicotinate <=> 6-Hydroxynicotinate. Nicotinate + H2O + 2 Ferricytochrome <=> 6-Hydroxynicotinate + 2 Ferrocytochrome + 2 H+ (R09473, EC 1.17.2.1). Catalysed by nicotinate dehydrogenase subunit A: JM49_10940; nicotinate dehydrogenase subunit B: JM49_10935.
  D-Galactonate <=> 2-Dehydro-3-deoxy-D-galactonate. D-Galactonate <=> 2-Dehydro-3-deoxy-D-galactonate + H2O (R03033, EC 4.2.1.6). Catalysed by galactonate dehydratase: JM49_21165.
  2-Dehydro-3-deoxy-D-gluconate <=> 2-Dehydro-3-deoxy-6-phospho-D-gluconate. ATP + 2-Dehydro-3-deoxy-D-gluconate <=> ADP + 2-Dehydro-3-deoxy-6-phospho-D-gluconate (R01541, EC 2.7.1.45). Catalysed by 2-dehydro-3-deoxygluconokinase: JM49_12490.
  3-Oxopropanoate <=> Acetyl-CoA. 3-Oxopropanoate + CoA + NAD+ <=> Acetyl-CoA + CO2 + NADH + H+ (R00705, EC 1.2.1.18, 1.2.1.27). Catalysed by malonate-semialdehyde dehydrogenase (acetylating) / methylmalonate-semialdehyde dehydrogenase: JM49_18065, JM49_26555, JM49_26685.
  3-Oxopropanoate <=> Acetyl-CoA. 3-Oxopropanoate + CoA + NADP+ <=> Acetyl-CoA + CO2 + NADPH + H+ (R00706, EC 1.2.1.18). Catalysed by malonate-semialdehyde dehydrogenase (acetylating) / methylmalonate-semialdehyde dehydrogenase: JM49_18065, JM49_26555, JM49_26685.
  Oxaloacetate <=> Phosphoenolpyruvate. ATP + Oxaloacetate <=> ADP + Phosphoenolpyruvate + CO2 (R00341, EC 4.1.1.49). Catalysed by phosphoenolpyruvate carboxykinase (ATP): JM49_29020.
  (S)-Malate <=> Pyruvate + CO2. (S)-Malate + NADP+ <=> Pyruvate + CO2 + NADPH + H+ (R00216, EC 1.1.1.40). Catalysed by malate dehydrogenase (oxaloacetate-decarboxylating)(NADP+): JM49_28125.
  Nitrite <=> Nitric oxide. Nitric oxide + H2O + Ferricytochrome c <=> Nitrite + Ferrocytochrome c + H+ (R00783, EC 1.7.2.1). Catalysed by nitrite reductase (NO-forming): JM49_03825.
  Nitrite <=> Nitric oxide. Nitric oxide + H2O + Oxidized azurin <=> Nitrite + Reduced azurin + H+ (R00785, EC 1.7.2.1). Catalysed by nitrite reductase (NO-forming): JM49_03825.
  Acetaldehyde <=> Acetate. Acetaldehyde + NAD+ + H2O <=> Acetate + NADH + H+ (R00710, EC 1.2.1.3). Catalysed by aldehyde dehydrogenase (NAD+): JM49_17595.
  Acetaldehyde <=> Acetate. Acetaldehyde + NADP+ + H2O <=> Acetate + NADPH + H+ (R00711, EC 1.2.1.-). Catalysed by aldehyde dehydrogenase: JM49_03995.
  Glycolate <=> Glyoxylate. Glycolate + NADP+ <=> Glyoxylate + NADPH + H+ (R00465, EC 1.1.1.79). Catalysed by glyoxylate/hydroxypyruvate/2-ketogluconate reductase: JM49_25305; glyoxylate/hydroxypyruvate reductase: JM49_10210.
  Glycolate <=> Glyoxylate. Glycolate + Oxygen <=> Glyoxylate + Hydrogen peroxide (R00475, EC 1.1.3.15). Catalysed by glycolate dehydrogenase FAD-linked subunit: JM49_19525; glycolate dehydrogenase FAD-binding subunit: glcE (JM49_19530); glycolate dehydrogenase iron-sulfur subunit: glcF (JM49_19535).
  Glycolate <=> Glyoxylate. Glycolate + Acceptor <=> Glyoxylate + Reduced acceptor (R00476, EC 1.1.99.14). Catalysed by glycolate dehydrogenase FAD-linked subunit: JM49_19525; glycolate dehydrogenase FAD-binding subunit: glcE; glycolate dehydrogenase iron-sulfur subunit: glcF.
  Glycolate <=> Glyoxylate. Glycolate + NAD+ <=> Glyoxylate + NADH + H+ (R00717, EC 1.1.1.29). Catalysed by glycerate dehydrogenase: JM49_05735.
  Succinate <=> Succinyl-CoA. Succinyl-CoA + Acetate <=> Acetyl-CoA + Succinate (R10343, EC 2.8.3.18). Catalysed by succinyl-CoA:acetate CoA-transferase: JM49_29985.
  Fumarate + Acetoacetate <=> 4-Fumarylacetoacetate. Acetoacetate + Fumarate <=> 4-Fumarylacetoacetate + H2O (R01364, EC 3.7.1.2). Catalysed by fumarylacetoacetase: JM49_25435.
  (S)-Malate <=> Glyoxylate. (S)-Malate + CoA <=> Acetyl-CoA + H2O + Glyoxylate (R00472, EC 2.3.3.9). Catalysed by malate synthase: JM49_02870.
  Pyruvate <=> Phosphoenolpyruvate. ATP + Pyruvate <=> ADP + Phosphoenolpyruvate (R00200, EC 2.7.1.40). Catalysed by pyruvate kinase: JM49_07240, JM49_21880.
  Phosphonoacetaldehyde <=> Acetaldehyde. Phosphonoacetaldehyde + H2O <=> Acetaldehyde + Orthophosphate (R00747, EC 3.11.1.1). Catalysed by phosphonoacetaldehyde hydrolase: JM49_11325.
  Pyruvate <=> Acetyl-CoA. Pyruvate + CoA + NAD+ <=> Acetyl-CoA + CO2 + NADH + H+ (R00209, EC 1.2.1.104). Catalysed by pyruvate dehydrogenase E1 component: aceE (JM49_27835); dihydrolipoyl dehydrogenase: JM49_00365, JM49_18440, JM49_21700; pyruvate dehydrogenase E2 component (dihydrolipoyllysine-residue acetyltransferase): JM49_19765, JM49_27840.
  Pyruvate + Succinate semialdehyde <=> 2,4-Dihydroxyhept-2-enedioate. Succinate semialdehyde + Pyruvate <=> 2,4-Dihydroxyhept-2-enedioate (R01647, EC 4.1.2.52). Catalysed by 4-hydroxy-2-oxoheptanedioate aldolase: JM49_13970.
  Succinate semialdehyde <=> Succinate. Succinate semialdehyde + NAD+ + H2O <=> Succinate + NADH + H+ (R00713, EC 1.2.1.16). Catalysed by succinate-semialdehyde dehydrogenase / glutarate-semialdehyde dehydrogenase: gabD.
  Succinate semialdehyde <=> Succinate. Succinate semialdehyde + NADP+ + H2O <=> Succinate + NADPH + H+ (R00714, EC 1.2.1.16, 1.2.1.79). Catalysed by succinate-semialdehyde dehydrogenase / glutarate-semialdehyde dehydrogenase: gabD.
  (S)-3-Hydroxybutanoyl-CoA <=> Acetoacetyl-CoA. (S)-3-Hydroxybutanoyl-CoA + NADP+ <=> Acetoacetyl-CoA + NADPH + H+ (R01976, EC 1.1.1.157). Catalysed by 3-hydroxybutyryl-CoA dehydrogenase: JM49_19795.
  4-Methylcatechol <=> 3-Methyl-cis,cis-hexadienedioate. 4-Methylcatechol + Oxygen <=> 3-Methyl-cis,cis-hexadienedioate (R05299, EC 1.13.11.1). Catalysed by catechol 1,2-dioxygenase: JM49_10800.
  3-Methyl-cis,cis-hexadienedioate <=> 3-Methylmuconolactone (R09229, EC 5.5.1.1). Catalysed by muconate cycloisomerase: JM49_10790.
  L-Glutamate <=> L-Glutamine. 2 L-Glutamate + NADP+ <=> L-Glutamine + 2-Oxoglutarate + NADPH + H+ (R00114, EC 1.4.1.13). Catalysed by glutamate synthase (NADPH) large chain: gltB; glutamate synthase (NADPH) small chain: JM49_28070.
  L-Glutamate <=> 2-Oxoglutarate. L-Glutamate + NAD+ + H2O <=> 2-Oxoglutarate + Ammonia + NADH + H+ (R00243, EC 1.4.1.2). Catalysed by glutamate dehydrogenase: JM49_16720.
  2-Oxoglutarate <=> Succinyl-CoA. 2-Oxoglutarate + CoA + NAD+ <=> Succinyl-CoA + CO2 + NADH + H+ (R08549, EC 1.2.1.105). Catalysed by 2-oxoglutarate dehydrogenase E1 component: JM49_21710; dihydrolipoyl dehydrogenase: JM49_00365, JM49_18440, JM49_21700; 2-oxoglutarate dehydrogenase E2 component (dihydrolipoamide succinyltransferase): JM49_21705.
  4-Aminobutanoate <=> Succinate semialdehyde. 4-Aminobutanoate + 2-Oxoglutarate <=> Succinate semialdehyde + L-Glutamate (R01648, EC 2.6.1.19). Catalysed by 4-aminobutyrate aminotransferase / (S)-3-amino-2-methylpropionate transaminase / 5-aminovalerate transaminase: JM49_06785; 5-aminovalerate/4-aminobutyrate aminotransferase: JM49_29495.
  L-Glutamate <=> L-Glutamyl-tRNA(Glu). tRNA(Glu) + L-Glutamate + ATP <=> L-Glutamyl-tRNA(Glu) + Diphosphate + AMP (R05578, EC 6.1.1.17). Catalysed by glutamyl-tRNA synthetase: JM49_20245.
  L-Glutamyl-tRNA(Glu) <=> (S)-4-Amino-5-oxopentanoate. L-Glutamyl-tRNA(Glu) + NADPH + H+ <=> (S)-4-Amino-5-oxopentanoate + tRNA(Glu) + NADP+ (R04109, EC 1.2.1.70). Catalysed by glutamyl-tRNA reductase: JM49_05575.
  (S)-4-Amino-5-oxopentanoate <=> 5-Aminolevulinate. 5-Aminolevulinate <=> (S)-4-Amino-5-oxopentanoate (R02272, EC 5.4.3.8). Catalysed by glutamate-1-semialdehyde 2,1-aminomutase: JM49_04195, JM49_14490.
  5-Aminolevulinate <=> Porphobilinogen. 2 5-Aminolevulinate <=> Porphobilinogen + 2 H2O (R00036, EC 4.2.1.24). Catalysed by porphobilinogen synthase: JM49_01425, JM49_19365.
  Porphobilinogen <=> Hydroxymethylbilane. 4 Porphobilinogen + H2O <=> Hydroxymethylbilane + 4 Ammonia (R00084, EC 2.5.1.61). Catalysed by hydroxymethylbilane synthase: JM49_01335.
  Hydroxymethylbilane <=> Uroporphyrinogen III. Hydroxymethylbilane <=> Uroporphyrinogen III + H2O (R03165, EC 4.2.1.75). Catalysed by uroporphyrinogen-III synthase: JM49_01340.
  Uroporphyrinogen III <=> Precorrin 2. 2 S-Adenosyl-L-methionine + Uroporphyrinogen III <=> 2 S-Adenosyl-L-homocysteine + Precorrin 2 (R03194, EC 2.1.1.107). Catalysed by uroporphyrin-III C-methyltransferase / precorrin-2 dehydrogenase / sirohydrochlorin ferrochelatase: JM49_11815; uroporphyrin-III C-methyltransferase: JM49_20845; uroporphyrin-III C-methyltransferase: JM49_01345.
  Precorrin 2 <=> Sirohydrochlorin. Precorrin 2 + NAD+ <=> Sirohydrochlorin + NADH + H+ (R03947, EC 1.3.1.76). Catalysed by uroporphyrin-III C-methyltransferase / precorrin-2 dehydrogenase / sirohydrochlorin ferrochelatase: JM49_11815.
  Isocitrate <=> Glyoxylate. Isocitrate <=> Succinate + Glyoxylate (R00479, EC 4.1.3.1). Catalysed by isocitrate/methylisocitrate lyase: JM49_11690.
  3-Phospho-D-glycerate <=> 3-Phosphonooxypyruvate. 3-Phospho-D-glycerate + NAD+ <=> 3-Phosphonooxypyruvate + NADH + H+ (R01513, EC 1.1.1.95). Catalysed by D-3-phosphoglycerate dehydrogenase / 2-oxoglutarate reductase: JM49_01800.
  D-Glyceraldehyde 3-phosphate <=> 3-Phospho-D-glycerate. D-Glyceraldehyde 3-phosphate + NADP+ + H2O <=> 3-Phospho-D-glycerate + NADPH + H+ (R01058, EC 1.2.1.9). Catalysed by glyceraldehyde-3-phosphate dehydrogenase (NADP+): JM49_12080.
  Glycerone phosphate <=> Methylglyoxal. Glycerone phosphate <=> Methylglyoxal + Orthophosphate (R01016, EC 4.2.3.3). Catalysed by methylglyoxal synthase: JM49_07795.
  D-Ribose 5-phosphate <=> 5-Phospho-alpha-D-ribose 1-diphosphate. ATP + D-Ribose 5-phosphate <=> AMP + 5-Phospho-alpha-D-ribose 1-diphosphate (R01049, EC 2.7.6.1). Catalysed by ribose-phosphate pyrophosphokinase: JM49_05550.
  L-Serine <=> O-Acetyl-L-serine. L-Serine + Acetyl-CoA <=> O-Acetyl-L-serine + CoA (R00586, EC 2.3.1.30). Catalysed by serine O-acetyltransferase: JM49_06425, JM49_29155.
  Hydrogen sulfide + O-Acetyl-L-serine <=> Acetate + L-Cysteine. O-Acetyl-L-serine + Hydrogen sulfide <=> L-Cysteine + Acetate (R00897, EC 2.5.1.47). Catalysed by cysteine synthase: JM49_22815.
  L-Serine <=> 5,10-Methylenetetrahydromethanopterin. L-Serine + 5,6,7,8-Tetrahydromethanopterin <=> 5,10-Methylenetetrahydromethanopterin + Glycine + H2O (R09099, EC 2.1.2.1). Catalysed by glycine hydroxymethyltransferase: glyA.
  2-Phospho-D-glycerate <=> 3-Phospho-D-glycerate (R01518, EC 5.4.2.12). Catalysed by 2,3-bisphosphoglycerate-independent phosphoglycerate mutase: JM49_28480.
  alpha-D-Glucose 6-phosphate <=> beta-D-Fructose 6-phosphate (R02740, EC 5.3.1.9). Catalysed by glucose-6-phosphate isomerase: JM49_04990.
  Toluate <=> cis-1,2-Dihydroxy-4-methylcyclohexa-3,5-diene-1-carboxylate. Toluate + Oxygen + NADPH + H+ <=> cis-1,2-Dihydroxy-4-methylcyclohexa-3,5-diene-1-carboxylate + NADP+ (R05291, EC 1.14.12.-). Catalysed by benzoate/toluate 1,2-dioxygenase subunit alpha: JM49_10810; benzoate/toluate 1,2-dioxygenase subunit beta: JM49_10815; benzoate/toluate 1,2-dioxygenase reductase component: JM49_10820.
  cis-1,2-Dihydroxy-4-methylcyclohexa-3,5-diene-1-carboxylate <=> 4-Methylcatechol. cis-1,2-Dihydroxy-4-methylcyclohexa-3,5-diene-1-carboxylate + NADP+ <=> 4-Methylcatechol + CO2 + NADPH + H+ (R05293, EC 1.3.1.67). Catalysed by dihydroxycyclohexadiene carboxylate dehydrogenase: benD.
  Homogentisate <=> 4-Maleylacetoacetate. Homogentisate + Oxygen <=> 4-Maleylacetoacetate (R02519, EC 1.13.11.5). Catalysed by homogentisate 1,2-dioxygenase: JM49_25440.
  4-Maleylacetoacetate <=> 4-Fumarylacetoacetate (R03181, EC 5.2.1.2). Catalysed by maleylacetoacetate isomerase: JM49_25430.
  4-Hydroxybenzoate <=> Phenol. 4-Hydroxybenzoate <=> Phenol + CO2 (R01238, EC 4.1.1.61). Catalysed by flavin prenyltransferase: JM49_04010.
  3,4-Dihydroxybenzoate <=> 3-Carboxy-cis,cis-muconate. 3,4-Dihydroxybenzoate + Oxygen <=> 3-Carboxy-cis,cis-muconate (R01631, EC 1.13.11.3). Catalysed by protocatechuate 3,4-dioxygenase, alpha subunit: JM49_04355, JM49_23580; protocatechuate 3,4-dioxygenase, beta subunit: JM49_04350, JM49_23585.
  Formate <=> CO2. Formate + NAD+ <=> H+ + CO2 + NADH (R00519, EC 1.17.1.9). Catalysed by formate dehydrogenase major subunit: JM49_17820; formate dehydrogenase iron-sulfur subunit: JM49_17825; formate dehydrogenase subunit delta: JM49_17815; formate dehydrogenase subunit gamma: JM49_17830.
  4-Hydroxybenzoate <=> 3,4-Dihydroxybenzoate. 4-Hydroxybenzoate + Oxygen + NADPH + H+ <=> 3,4-Dihydroxybenzoate + NADP+ + H2O (R01298, EC 1.14.13.2). Catalysed by p-hydroxybenzoate 3-monooxygenase: JM49_07130.
  4-Hydroxybenzoate <=> 4-Hydroxybenzoyl-CoA. 4-Hydroxybenzoyl-CoA + H2O <=> 4-Hydroxybenzoate + CoA (R01301, EC 3.1.2.23). Catalysed by 4-hydroxybenzoyl-CoA thioesterase: JM49_07435.
  Benzoate <=> (1R,6S)-1,6-Dihydroxycyclohexa-2,4-diene-1-carboxylate. Benzoate + NADPH + H+ + Oxygen <=> (1R,6S)-1,6-Dihydroxycyclohexa-2,4-diene-1-carboxylate + NADP+ (R05622, EC 1.14.12.10). Catalysed by benzoate/toluate 1,2-dioxygenase subunit alpha: JM49_10810; benzoate/toluate 1,2-dioxygenase subunit beta: JM49_10815; benzoate/toluate 1,2-dioxygenase reductase component: JM49_10820.
  Methylamine <=> Formaldehyde. Methylamine + H2O + 2 Amicyanin <=> Formaldehyde + Ammonia + 2 Reduced amicyanin + 2 H+ (R00606, EC 1.4.9.1). Catalysed by quinohemoprotein amine dehydrogenase: JM49_10330.
  Formaldehyde <=> Formate. Formaldehyde + NAD+ + H2O <=> Formate + NADH + H+ (R00604, EC 1.2.1.46). Catalysed by glutathione-independent formaldehyde dehydrogenase: JM49_02785.
  S-(Hydroxymethyl)glutathione <=> S-Formylglutathione. S-(Hydroxymethyl)glutathione + NAD+ <=> S-Formylglutathione + NADH + H+ (R06983, EC 1.1.1.284). Catalysed by S-(hydroxymethyl)glutathione dehydrogenase / alcohol dehydrogenase: JM49_24305.
  S-Formylglutathione <=> Formate. S-Formylglutathione + H2O <=> Formate + Glutathione (R00527, EC 3.1.2.12). Catalysed by S-formylglutathione hydrolase: JM49_24300.
  D-Gluconic acid <=> 6-Phospho-D-gluconate. ATP + D-Gluconic acid <=> ADP + 6-Phospho-D-gluconate (R01737, EC 2.7.1.12). Catalysed by gluconokinase: JM49_08005.
  D-Gluconic acid <=> 2-Keto-D-gluconic acid. D-Gluconic acid + NADP+ <=> 2-Keto-D-gluconic acid + NADPH + H+ (R01739, EC 1.1.1.215). Catalysed by glyoxylate/hydroxypyruvate/2-ketogluconate reductase: JM49_25305.
  2-Keto-D-gluconic acid <=> 6-Phospho-2-dehydro-D-gluconate. ATP + 2-Keto-D-gluconic acid <=> ADP + 6-Phospho-2-dehydro-D-gluconate (R02658, EC 2.7.1.13). Catalysed by dehydrogluconokinase: JM49_14110.
  D-Gluconic acid <=> 2-Keto-D-gluconic acid. D-Gluconic acid + FAD <=> 2-Keto-D-gluconic acid + FADH2 (R01741, EC 1.1.99.3). Catalysed by gluconate 2-dehydrogenase alpha chain: JM49_30280; gluconate 2-dehydrogenase gamma chain: JM49_30285; gluconate 2-dehydrogenase (acceptor) , cytochrome c subunit: JM49_15430, JM49_30275.
  L-Aspartate 4-semialdehyde <=> (2S,4S)-4-Hydroxy-2,3,4,5-tetrahydrodipicolinate. L-Aspartate 4-semialdehyde + Pyruvate <=> (2S,4S)-4-Hydroxy-2,3,4,5-tetrahydrodipicolinate + H2O (R10147, EC 4.3.3.7). Catalysed by 4-hydroxy-tetrahydrodipicolinate synthase: JM49_23070, JM49_23375.
  2-Oxohept-3-enedioate <=> 2,4-Dihydroxyhept-2-enedioate. 2-Oxohept-3-enedioate + H2O <=> 2,4-Dihydroxyhept-2-enedioate (R04132, EC 4.2.1.-). Catalysed by 2-oxo-hept-3-ene-1,7-dioate hydratase: JM49_13975.
  3-Hydroxypimeloyl-CoA <=> 3-Oxopimeloyl-CoA. 3-Hydroxypimeloyl-CoA + NAD+ <=> 3-Oxopimeloyl-CoA + NADH + H+ (R05305, EC 1.1.1.35). Catalysed by 3-hydroxyacyl-CoA dehydrogenase / enoyl-CoA hydratase / 3-hydroxybutyryl-CoA epimerase: JM49_21060; 3-hydroxyacyl-CoA dehydrogenase / enoyl-CoA hydratase / 3-hydroxybutyryl-CoA epimerase / enoyl-CoA isomerase: fadB; 3-hydroxyacyl-CoA dehydrogenase: JM49_15355.
  3-Oxopimeloyl-CoA <=> Glutaryl-CoA. 3-Oxopimeloyl-CoA + CoA <=> Glutaryl-CoA + Acetyl-CoA (R05586, EC 2.3.1.16). Catalysed by acetyl-CoA acyltransferase: JM49_09220, JM49_10575, fadA.
  Xanthine <=> Urate. Xanthine + NAD+ + H2O <=> Urate + NADH + H+ (R02103, EC 1.17.1.4). Catalysed by xanthine dehydrogenase YagR molybdenum-binding subunit: JM49_17415; xanthine dehydrogenase YagS FAD-binding subunit: JM49_17420; xanthine dehydrogenase small subunit: JM49_20755; xanthine dehydrogenase large subunit: JM49_20760; xanthine dehydrogenase YagT iron-sulfur-binding subunit: JM49_17425.
  5-Hydroxyisourate <=> 5-Hydroxy-2-oxo-4-ureido-2,5-dihydro-1H-imidazole-5-carboxylate. 5-Hydroxyisourate + H2O <=> 5-Hydroxy-2-oxo-4-ureido-2,5-dihydro-1H-imidazole-5-carboxylate (R06601, EC 3.5.2.17). Catalysed by 5-hydroxyisourate hydrolase: JM49_09050.
  (S)-Allantoin <=> Allantoate. (S)-Allantoin + H2O <=> Allantoate (R02425, EC 3.5.2.5). Catalysed by allantoinase: JM49_09045.
  Allantoate <=> (S)-Ureidoglycolate + Urea. Allantoate + H2O <=> (S)-Ureidoglycolate + Urea (R02422, EC 3.5.3.4). Catalysed by allantoicase: JM49_09035.
  Urea <=> HCO3- + Ammonia. Urea + 2 H2O <=> HCO3- + 2 Ammonia (R13420, EC 3.5.1.5). Catalysed by urease subunit alpha: ureC (JM49_27250); urease subunit beta: ureB (JM49_27245); urease subunit gamma: ureA (JM49_27230).
  Ammonia <=> L-Glutamine. ATP + L-Glutamate + Ammonia <=> ADP + Orthophosphate + L-Glutamine (R00253, EC 6.3.1.2). Catalysed by glutamine synthetase: JM49_01710, JM49_01720, JM49_08420, JM49_18670, JM49_19100, JM49_19620, glnA (JM49_28410).
  (S)-Allantoin <=> (R)(-)-Allantoin (R03925, EC 5.1.99.3). Catalysed by allantoin racemase: JM49_20960.
  Acrylic acid <=> Propenoyl-CoA. Acetyl-CoA + Acrylic acid <=> Acetate + Propenoyl-CoA (R05509, EC 2.8.3.12). Catalysed by glutaconate CoA-transferase, subunit A: JM49_23600; glutaconate CoA-transferase, subunit B: JM49_23595.
  Acrylic acid <=> Acrylamide. Acrylic acid + Ammonia <=> Acrylamide + H2O (R05551, EC 3.5.1.4). Catalysed by amidase: JM49_06205, JM49_10675, JM49_23460.
  3'-Phosphoadenylyl sulfate <=> Adenylyl sulfate. 3'-Phosphoadenylyl sulfate + H2O <=> Adenylyl sulfate + Orthophosphate (R00508, EC 3.1.3.7). Catalysed by 3'(2'), 5'-bisphosphate nucleotidase: JM49_28930.
  O-Succinyl-L-homoserine + Hydrogen sulfide <=> L-Homocysteine + Succinate (R01288, EC 2.5.1.-). Catalysed by O-succinylhomoserine sulfhydrylase: JM49_20100.
  Hydrogen sulfide <=> Polysulfide. n Hydrogen sulfide + n Quinone <=> Polysulfide + n Hydroquinone (R10152, EC 1.8.5.4). Catalysed by sulfide:quinone oxidoreductase: JM49_18170.
